Cholesterol metabolism in Escherichia coli 2872000
Subsystem of AGORA2 Escherichia coli 2872000, a genome-scale metabolic model of Escherichia coli 2872000, version 2.01. It holds 5 reactions and 4 genes.

1. Dimethylallyltranstransferase (DMATT), EC 2.5.1.1
   Dimethylallyl diphosphate + Isopentenyl diphosphate → Geranyl diphosphate + Diphosphate  (cytosol)
   Genes: EC2872000_RS02330 and unknown genes and EC2872000_RS18965
   Rhea 22411; KEGG R01658; MetaNetX MNXR97512

2. Geranyltranstransferase (GRTT), EC 2.5.1.10
   Geranyl diphosphate + Isopentenyl diphosphate → Farnesyl diphosphate + Diphosphate  (cytosol)
   Genes: (EC2872000_RS02330 and unknown genes and EC2872000_RS18965) or EC2872000_RS02330
   Rhea 19364; KEGG R02003; MetaNetX MNXR99634

3. Farnesyltranstransferase (FRTT), EC 2.5.1.29
   Farnesyl diphosphate + Isopentenyl diphosphate → 2-trans,6-trans,10-trans-geranylgeranyl diphosphate(3-) + Diphosphate  (cytosol)
   Genes: EC2872000_RS18965
   MetaNetX MNXR55435

4. Farnesyltranstransferase (Trans, Trans, Cis-Geranylgeranyl Diphosphate-Generating) (FT), EC 2.5.1.-
   Farnesyl diphosphate + Isopentenyl diphosphate → Diphosphate + trans,trans,cis-Geranylgeranyl diphosphate  (cytosol)
   Genes: EC2872000_RS00825
   MetaNetX MNXR99666

5. Squalene epoxidase (nad[c]) (SQLE)
   H+ + NADH + O2 + squalene → (S)-2,3-epoxysqualene + H2O + NAD+  (cytosol)
   Genes: WP_001431227.1
   MetaNetX MNXR4898